Murein Recycling in an organism or community that the file does not name
Subsystem of SRR9220704.asm1 (Gibbons-Lab/2021_microbiome_course_data), a genome-scale metabolic model of an organism or community that the file does not name. It holds 38 reactions and 47 genes.
The model file names no subsystems; reactions are grouped by the subsystem or pathway that their identifiers have in BiGG, VMH, KEGG or MetaCyc, so a group may be only a fragment of its pathway.

1. D-alanine-D-alanine dipeptidase, EC 3.4.13.22
   D-Alanyl-D-alanine + H2O => 2 D-Alanine  (cytosol)
   Genes: k141_157_20 or k141_266_33
   Rhea 20661, 20662; KEGG R07651; MetaNetX MNXR95675

2. Murein D,D-endopeptidase (murein3px4p) (periplasm)
   H2O + Two disacharide linked murein units, tripeptide crosslinked tetrapeptide (A2pm->D-ala) (middle of chain) => Two linked disacharide tetrapeptide and tripeptide murein units (uncrosslinked, middle of chain)  (periplasm)
   Genes: k141_117_143 or k141_139_14 or k141_173_39 or k141_204_40 or k141_266_27 or k141_56_19 or k141_87_41
   MetaNetX MNXR101435

3. Murein lytic transglycosylase (murein4p3p) (periplasm)
   Two linked disacharide tetrapeptide and tripeptide murein units (uncrosslinked, middle of chain) => N-Acetyl-D-glucosamine(anhydrous)N-Acetylmuramyl-tripeptide + N-Acetyl-D-glucosamine(anhydrous)N-Acetylmuramyl-tetrapeptide  (periplasm)
   Genes: k141_137_19 or k141_18_27 or k141_202_47 or k141_21_7 or k141_261_87 or k141_269_63 or k141_281_39 or k141_86_40
   MetaNetX MNXR143246

4. N-Acetyl-D-glucosamine(anhydrous)N-Acetylmuramyl-tripeptide amidase (periplasm)
   N-Acetyl-D-glucosamine(anhydrous)N-Acetylmuramyl-tripeptide + H2O => L-alanine-D-glutamate-meso-2,6-diaminoheptanedioate + N-Acetyl-D-glucosamine(anhydrous)N-Acetylmuramic acid  (periplasm)
   Genes: k141_203_9 or k141_269_57 or k141_270_32 or k141_46_35
   MetaNetX MNXR95543

5. Tripeptide (LalaDgluMdap) transport via ABC system (periplasm)
   L-alanine-D-glutamate-meso-2,6-diaminoheptanedioate [periplasm] + ATP [cytosol] + H2O [cytosol] => L-alanine-D-glutamate-meso-2,6-diaminoheptanedioate [cytosol] + ADP [cytosol] + H+ [cytosol] + Phosphate [cytosol]
   Genes: k141_139_10 or k141_139_11 or k141_139_12 or k141_139_9 or (k141_139_10 and k141_139_11 and k141_139_12 and k141_139_9) or (k141_15_39 and k141_15_40 and k141_15_41 and k141_15_42 and k141_15_43) or (k141_15_39 and k141_15_40 and k141_15_41 and k141_15_42 and k141_208_73)
   MetaNetX MNXR94970

6. L-alanyl-gamma-D-glutamyl-meso-diaminopimelate hydrolase
   L-alanine-D-glutamate-meso-2,6-diaminoheptanedioate + H2O => Meso-2,6-Diaminoheptanedioate + L-alanine-D-glutamate  (cytosol)
   Genes: k141_208_72
   MetaNetX MNXR101002

7. L-alanyl-gamma-glutamate epimerase, EC 5.1.1.20
   L-alanine-D-glutamate <=> L-alanine-L-glutamate  (cytosol)
   Genes: k141_208_71
   Rhea 28394, 28395; KEGG R10938; MetaNetX MNXR95690

8. L-alanyl-gamma-L-glutamate peptidase, EC 3.4.13.18
   L-alanine-L-glutamate + H2O => L-Alanine + L-Glutamate  (cytosol)
   Genes: k141_17_24 or k141_261_24 or k141_282_9
   Rhea 29335, 29336; MetaNetX MNXR101011

9. UDP-N-acetylmuramate:L-alanyl-gamma-D-glutamyl-meso-diaminopimelate ligase
   L-alanine-D-glutamate-meso-2,6-diaminoheptanedioate + ATP + UDP-N-acetylmuramate => ADP + H+ + Phosphate + UDP-N-acetylmuramoyl-L-alanyl-D-gamma-glutamyl-meso-2,6-diaminopimelate  (cytosol)
   Genes: k141_247_19
   MetaNetX MNXR143440

10. GlcNAc-anhMurNAc transport in via proton symport (periplasm)
   N-Acetyl-D-glucosamine(anhydrous)N-Acetylmuramic acid [periplasm] + H+ [periplasm] => N-Acetyl-D-glucosamine(anhydrous)N-Acetylmuramic acid [cytosol] + H+ [cytosol]
   Genes: k141_41_11
   MetaNetX MNXR95555

11. N-Acetyl-D-glucosamine(anhydrous)N-Acetylmuramyl beta -1,4-N-acetylglucosaminidase
   N-Acetyl-D-glucosamine(anhydrous)N-Acetylmuramic acid + H2O => N-Acetyl-D-glucosamine + 1,6-anhydrous-N-Acetylmuramate  (cytosol)
   Genes: k141_202_37 or k141_271_13
   MetaNetX MNXR95550

12. N-acetylglucosamine kinase, EC 2.7.1.59
   N-Acetyl-D-glucosamine + ATP => N-Acetyl-D-glucosamine 6-phosphate + ADP + H+  (cytosol)
   Genes: k141_202_25
   Rhea 17417, 17418; KEGG R01201; MetaNetX MNXR95249

13. 1,6-anhydrous-N-Acetylmuramate kinase
   1,6-anhydrous-N-Acetylmuramate + ATP + H2O => N-acetylmuramate 6-phosphate + ADP + H+  (cytosol)
   Genes: k141_204_55 or k141_204_56
   MetaNetX MNXR95840

14. GlcNAc-anhMurNAc tripeptide transport in via proton symport (periplasm)
   N-Acetyl-D-glucosamine(anhydrous)N-Acetylmuramyl-tripeptide [periplasm] + H+ [periplasm] => N-Acetyl-D-glucosamine(anhydrous)N-Acetylmuramyl-tripeptide [cytosol] + H+ [cytosol]
   Genes: k141_41_11
   MetaNetX MNXR95545

15. N-Acetyl-D-glucosamine(anhydrous)N-Acetylmuramyl-tripeptide amidase
   N-Acetyl-D-glucosamine(anhydrous)N-Acetylmuramyl-tripeptide + H2O => L-alanine-D-glutamate-meso-2,6-diaminoheptanedioate + N-Acetyl-D-glucosamine(anhydrous)N-Acetylmuramic acid  (cytosol)
   Genes: k141_22_4 or k141_269_57
   MetaNetX MNXR95543

16. N-Acetyl-D-glucosamine(anhydrous)N-Acetylmuramyl-tripeptide beta -1,4-N-acetylglucosaminidase
   N-Acetyl-D-glucosamine(anhydrous)N-Acetylmuramyl-tripeptide + H2O => N-Acetyl-D-glucosamine + 1,6-anhydrous-N-Acetylmuramyl-tripeptide  (cytosol)
   Genes: k141_202_37 or k141_271_13
   MetaNetX MNXR95544

17. Anhydrous-N-Acetylmuramyl-tripeptide amidase
   1,6-anhydrous-N-Acetylmuramyl-tripeptide + H2O => L-alanine-D-glutamate-meso-2,6-diaminoheptanedioate + 1,6-anhydrous-N-Acetylmuramate  (cytosol)
   Genes: k141_22_4 or k141_269_57
   MetaNetX MNXR95792

18. N-Acetyl-D-glucosamine(anhydrous)N-Acetylmuramyl-tetrapeptide amidase (periplasm)
   N-Acetyl-D-glucosamine(anhydrous)N-Acetylmuramyl-tetrapeptide + H2O => L-alanine-D-glutamate-meso-2,6-diaminoheptanedioate-D-alanine + N-Acetyl-D-glucosamine(anhydrous)N-Acetylmuramic acid  (periplasm)
   Genes: k141_203_9 or k141_269_57 or k141_270_32 or k141_46_35
   MetaNetX MNXR95546

19. Tetrapeptide L,D-carboxypeptidase (periplasm)
   L-alanine-D-glutamate-meso-2,6-diaminoheptanedioate-D-alanine + H2O => L-alanine-D-glutamate-meso-2,6-diaminoheptanedioate + D-Alanine  (periplasm)
   Genes: k141_139_14
   MetaNetX MNXR95049

20. Tetrapeptide (LalaDgluMdapDala) transport via ABC system (periplasm)
   L-alanine-D-glutamate-meso-2,6-diaminoheptanedioate-D-alanine [periplasm] + ATP [cytosol] + H2O [cytosol] => L-alanine-D-glutamate-meso-2,6-diaminoheptanedioate-D-alanine [cytosol] + ADP [cytosol] + H+ [cytosol] + Phosphate [cytosol]
   Genes: k141_139_10 or k141_139_11 or k141_139_12 or k141_139_9 or (k141_139_10 and k141_139_11 and k141_139_12 and k141_139_9) or (k141_15_39 and k141_15_40 and k141_15_41 and k141_15_42) or (k141_15_39 and k141_15_40 and k141_15_41 and k141_15_42 and k141_15_43)
   MetaNetX MNXR95050

21. Tetrapeptide L,D-carboxypeptidase
   L-alanine-D-glutamate-meso-2,6-diaminoheptanedioate-D-alanine + H2O => L-alanine-D-glutamate-meso-2,6-diaminoheptanedioate + D-Alanine  (cytosol)
   Genes: k141_18_26
   MetaNetX MNXR95049

22. UDP-N-acetylmuramate:L-alanyl-gamma-D-glutamyl-meso-diaminopimelate-D-alanine ligase
   L-alanine-D-glutamate-meso-2,6-diaminoheptanedioate-D-alanine + ATP + UDP-N-acetylmuramate => ADP + H+ + Phosphate + UDP-N-acetylmuramoyl-L-alanyl-D-gamma-glutamyl-meso-2,6-diaminopimelate-D-alanine  (cytosol)
   Genes: k141_247_19
   MetaNetX MNXR143441

23. UDP-N-acetylmuramoyl-L-alanyl-D-gamma-glutamyl-meso-2,6-diaminopimelate-D-alanine L,D-carboxypeptidase
   H2O + UDP-N-acetylmuramoyl-L-alanyl-D-gamma-glutamyl-meso-2,6-diaminopimelate-D-alanine => D-Alanine + UDP-N-acetylmuramoyl-L-alanyl-D-gamma-glutamyl-meso-2,6-diaminopimelate  (cytosol)
   Genes: k141_18_26
   MetaNetX MNXR105116

24. N-Acetyl-D-glucosamine(anhydrous)N-Acetylmuramyl-tetrapeptide L,D-carboxypeptidase (periplasmic)
   N-Acetyl-D-glucosamine(anhydrous)N-Acetylmuramyl-tetrapeptide + H2O => D-Alanine + N-Acetyl-D-glucosamine(anhydrous)N-Acetylmuramyl-tripeptide  (periplasm)
   Genes: k141_139_14
   MetaNetX MNXR95547

25. GlcNAc-anhMurNAc tetrapeptide transport in via proton symport (periplasm)
   N-Acetyl-D-glucosamine(anhydrous)N-Acetylmuramyl-tetrapeptide [periplasm] + H+ [periplasm] => N-Acetyl-D-glucosamine(anhydrous)N-Acetylmuramyl-tetrapeptide [cytosol] + H+ [cytosol]
   Genes: k141_41_11
   MetaNetX MNXR95549

26. N-Acetyl-D-glucosamine(anhydrous)N-Acetylmuramyl-tetrapeptide amidase
   N-Acetyl-D-glucosamine(anhydrous)N-Acetylmuramyl-tetrapeptide + H2O => L-alanine-D-glutamate-meso-2,6-diaminoheptanedioate-D-alanine + N-Acetyl-D-glucosamine(anhydrous)N-Acetylmuramic acid  (cytosol)
   Genes: k141_22_4 or k141_269_57
   MetaNetX MNXR95546

27. N-Acetyl-D-glucosamine(anhydrous)N-Acetylmuramyl-tetrapeptide L,D-carboxypeptidase
   N-Acetyl-D-glucosamine(anhydrous)N-Acetylmuramyl-tetrapeptide + H2O => D-Alanine + N-Acetyl-D-glucosamine(anhydrous)N-Acetylmuramyl-tripeptide  (cytosol)
   Genes: k141_18_26
   MetaNetX MNXR95547

28. N-Acetyl-D-glucosamine(anhydrous)N-Acetylmuramyl-tetrapeptide beta -1,4-N-acetylglucosaminidase
   N-Acetyl-D-glucosamine(anhydrous)N-Acetylmuramyl-tetrapeptide + H2O => N-Acetyl-D-glucosamine + 1,6-anhydrous-N-Acetylmuramyl-tetrapeptide  (cytosol)
   Genes: k141_202_37 or k141_271_13
   MetaNetX MNXR95548

29. Anhydrous-N-Acetylmuramyl-tetrapeptide amidase
   1,6-anhydrous-N-Acetylmuramyl-tetrapeptide + H2O => L-alanine-D-glutamate-meso-2,6-diaminoheptanedioate-D-alanine + 1,6-anhydrous-N-Acetylmuramate  (cytosol)
   Genes: k141_22_4 or k141_269_57
   MetaNetX MNXR95793

30. Anhydrous-N-Acetylmuramyl-tetrapeptide L,D-carboxypeptidase
   1,6-anhydrous-N-Acetylmuramyl-tetrapeptide + H2O => D-Alanine + 1,6-anhydrous-N-Acetylmuramyl-tripeptide  (cytosol)
   Genes: k141_18_26
   MetaNetX MNXR95794

31. Murein D,D-endopeptidase (murein5px4p) (periplasm)
   H2O + Two disacharide linked murein units, pentapeptide crosslinked tetrapeptide (A2pm->D-ala) (middle of chain) => Two linked disacharide pentapeptide and tetrapeptide murein units (uncrosslinked, middle of chain)  (periplasm)
   Genes: k141_117_143 or k141_139_14 or k141_173_39 or k141_204_40 or k141_266_27 or k141_56_19 or k141_87_41
   MetaNetX MNXR101436

32. Murein D,D-endopeptidase (murein4px4px4p) (periplasm)
   H2O + Three disacharide linked murein units (tetrapeptide crosslinked tetrapeptide (A2pm->D-ala) & tetrapeptide corsslinked tetrapeptide (A2pm->D-ala)) (middle of chain) => Three disacharide linked murein units (tetrapeptide crosslinked tetrapeptide (A2pm->D-ala), one uncrosslinked tetrapaptide) (middle of chain)  (periplasm)
   Genes: k141_117_143 or k141_139_14 or k141_173_39 or k141_204_40 or k141_266_27 or k141_56_19 or k141_87_41
   MetaNetX MNXR143211

33. Murein lytic transglycosylase (murein4px4p4p) (periplasm)
   Three disacharide linked murein units (tetrapeptide crosslinked tetrapeptide (A2pm->D-ala), one uncrosslinked tetrapaptide) (middle of chain) => N-Acetyl-D-glucosamine(anhydrous)N-Acetylmuramyl-tetrapeptide + Two disacharide linked murein units, tetrapeptide corsslinked tetrapeptide (A2pm->D-ala) (middle of chain)  (periplasm)
   Genes: k141_137_19 or k141_18_27 or k141_202_47 or k141_21_7 or k141_261_87 or k141_269_63 or k141_281_39 or k141_86_40
   MetaNetX MNXR143248

34. Murein D,D-endopeptidase (murein4px4p) (periplasm)
   H2O + Two disacharide linked murein units, tetrapeptide corsslinked tetrapeptide (A2pm->D-ala) (middle of chain) => Two linked disacharide tetrapeptide murein units (uncrosslinked, middle of chain)  (periplasm)
   Genes: k141_117_143 or k141_139_14 or k141_173_39 or k141_204_40 or k141_266_27 or k141_56_19 or k141_87_41
   MetaNetX MNXR143210

35. Murein lytic transglycosylase (murein4p4p) (periplasm)
   Two linked disacharide tetrapeptide murein units (uncrosslinked, middle of chain) => 2 N-Acetyl-D-glucosamine(anhydrous)N-Acetylmuramyl-tetrapeptide  (periplasm)
   Genes: k141_137_19 or k141_18_27 or k141_202_47 or k141_21_7 or k141_261_87 or k141_269_63 or k141_281_39 or k141_86_40
   MetaNetX MNXR143245

36. Murein L,D-endopeptidase (murein3px3p) (periplasm)
   H2O + Two disacharide linked murein units, tripeptide crosslinked tripeptide (A2pm->A2pm) (middle of chain) => Two linked disacharide tripeptide murein units (uncrosslinked, middle of chain)  (periplasm)
   Genes: k141_102_75 or k141_117_143 or k141_141_37 or k141_173_39
   MetaNetX MNXR143242

37. Murein lytic transglycosylase (murein3p3p) (periplasm)
   Two linked disacharide tripeptide murein units (uncrosslinked, middle of chain) => 2 N-Acetyl-D-glucosamine(anhydrous)N-Acetylmuramyl-tripeptide  (periplasm)
   Genes: k141_137_19 or k141_18_27 or k141_202_47 or k141_21_7 or k141_261_87 or k141_269_63 or k141_281_39 or k141_86_40
   MetaNetX MNXR143247

38. Murein L,D-endopeptidase (murein5px3p) (periplasm)
   H2O + Two disacharide linked murein units, pentapeptide corsslinked tripeptide (A2pm->A2pm) (middle of chain) => Two linked disacharide pentapeptide and tripeptide murein units (uncrosslinked, middle of chain)  (periplasm)
   Genes: k141_102_75 or k141_117_143 or k141_141_37 or k141_173_39
   MetaNetX MNXR143243